Cysteine and methionine metabolism in Ehrlichia muris AS145
Subsystem of KBase model GCF_000508225.1, a genome-scale metabolic model of Ehrlichia muris AS145. It holds 5 reactions and 1 gene.
The model file names no subsystems; reactions are grouped by the subsystem or pathway that their identifiers have in BiGG, VMH, KEGG or MetaCyc, so a group may be only a fragment of its pathway.

- Acetyl-CoA + L-Homoserine -> CoA + O-Acetyl-L-homoserine in the cytosol. Acetyl-CoA:L-homoserine O-acetyltransferase (EC 2.3.1.31), no gene assigned.
- H2S + O-Acetyl-L-homoserine -> Acetate + Homocysteine in the cytosol. O-acetyl-L-homoserine:hydrogen sulfide S-(3-amino-3-carboxypropyl)transferase (EC 2.5.1.49, 4.2.99.10), no gene assigned.
- Homocysteine + 5-Methyltetrahydrofolate -> L-Methionine + Tetrahydrofolate in the cytosol. 5-Methyltetrahydrofolate:L-homocysteine S-methyltransferase (EC 2.1.1.13), no gene assigned.
- H2O + ATP + L-Methionine -> Phosphate + PPi + S-Adenosyl-L-methionine + H+ in the cytosol. ATP:L-methionine S-adenosyltransferase (EC 2.5.1.6), encoded by MR76_RS04560.
- NH3 + Pyruvate + H+ + H2S -> H2O + L-Cysteine in the cytosol. L-Cysteine hydrogen-sulfide-lyase (deaminating; pyruvate-forming) (EC 4.1.99.1, 4.4.1.1, 4.4.1.28), no gene assigned.